One subsystem of NtH1_transposed_filled_constrained (YahyaFarooqi/AntiGEM), a genome-scale metabolic model of Bacillus subtilis subsp. subtilis str. 168: 3 reactions and 10 genes.
The model file names no subsystems; reactions are grouped by the subsystem or pathway that their identifiers have in BiGG, VMH, KEGG or MetaCyc, so a group may be only a fragment of its pathway.

reaction | equation | compartment | EC | gene rule | PMID
Cytochrome c reductase  menaquinol 7 3 protons | 2 Ferricytochrome c C42H50FeN8O6S2 [cytosol] + H+ [cytosol] + Menaquinol 7 [cytosol] => 2 Ferrocytochrome c C42H50FeN8O6S2 [cytosol] + 3 H+ [extracellular space] + Menaquinone 7 [cytosol] | several | - | qcrA [BSU22560] and qcrB [BSU22550] and qcrC [BSU22540] | -
Cytochrome c oxidase  He   2 | 2 Ferrocytochrome c C42H50FeN8O6S2 [cytosol] + 6 H+ [cytosol] + 0.5 O2 [cytosol] => 2 Ferricytochrome c C42H50FeN8O6S2 [cytosol] + H2O [cytosol] + 4 H+ [extracellular space] | several | 1.9.3.1 | ctaC [BSU14890] and ctaD [BSU14900] and ctaE [BSU14910] and ctaF [BSU14920] | -
NADH dehydrogenase  Menaquinone 7  no proton | H+ + Menaquinone 7 + NADH => Menaquinol 7 + NAD+ | cytosol | - | yutJ [BSU32200] or ndh [BSU12290] or yumB [BSU32100] | -

Genes: qcrA, qcrB, qcrC, ctaC, ctaD, ctaE, ctaF, yutJ, ndh, yumB

Subsystem: Membrane bioenergetics